Isoleucine Biosynthesis (SMP0403740, PW415166)

Organism: Escherichia coli O127:H6 str. E2348/69
Category: Metabolite Pathway / Metabolic
Propagated by homology from SMP0000838

Description:
Isoleucine biosynthesis begins with L-threonine from the threonine biosynthesis pathway. L-threonine interacts with threonine dehydratase biosynthetic releasing water, a hydrogen ion and (2Z)-2-aminobut-2-enoate. The latter is isomerized into a 2-iminobutanoate which interacts with water and a hydrogen ion spontaneously, resulting in the release of ammonium and 2-ketobutyric acid. 2-ketobutyric acid reacts with pyruvic acid and hydrogen ions through an acetohydroxybutanoate synthase / acetolactate synthase 2 resulting in carbon dioxide and (S)-2-Aceto-2-hydroxybutanoic acid. (S)-2-Aceto-2-hydroxybutanoic acid is reduced by an NADPH driven acetohydroxy acid isomeroreductase releasing NADP and acetohydroxy acid isomeroreductase. The latter compound is dehydrated by a dihydroxy acid dehydratase resulting in 3-methyl-2-oxovaleric acid. This compound reacts in a reversible reaction with L-glutamic acid through a Branched-chain-amino-acid aminotransferase resulting in oxoglutaric acid and L-isoleucine. L-isoleucine can also be transported into the cytoplasm through two different methods: a branched chain amino acid ABC transporter or a branched chain amino acid transporter BrnQy.

References:
PMID 2473940, PMID 3315862, PMID 3550695, PMID 3897211, PMID 1569580, PMID 2989782, PMID 2989781, PMID 7686882, PMID 6308579, PMID 1630901, PMID 9278503, PMID 3003115, PMID 1379743, PMID 7771772, PMID 392469